One subsystem of Model Exported from COBRA Toolbox (hongzhonglu/yeast_GEM_multi_omics_analysis), a genome-scale metabolic model of Saccharomyces cerevisiae S288C: 396 reactions and 23 genes (part 2 of 3).

126. MLCL (2-18:1, 3-18:1, 4-16:1):PC (1-16:1, 2-18:1) acyltransferase, mitochondrial membrane
   monolysocardiolipin (2-18:1, 3-18:1, 4-16:1) + phosphatidylcholine (1-16:1, 2-18:1) <-> 1-acylglycerophosphocholine (16:1) + cardiolipin (1-18:1, 2-18:1, 3-18:1, 4-16:1)  (cytoplasm)
   Genes: TAZ1

127. MLCL (2-18:1, 3-16:0, 4-18:1):PC (1-16:1, 2-16:1) acyltransferase, mitochondrial membrane
   monolysocardiolipin (2-18:1, 3-16:0, 4-18:1) + phosphatidylcholine (1-16:1, 2-16:1) <-> cardiolipin (1-16:1, 2-18:1, 3-16:0, 4-18:1) + 1-acylglycerophosphocholine (16:1)  (cytoplasm)
   Genes: TAZ1

128. CL (1-16:1, 2-18:1, 3-16:0, 4-18:1) phospholipase (3-position), mitochondrial membrane
   H2O + cardiolipin (1-16:1, 2-18:1, 3-16:0, 4-18:1) -> H+ + palmitate + monolysocardiolipin (1-16:1, 2-18:1, 4-18:1)  (cytoplasm)
   Genes: CLD1

129. MLCL (1-16:1, 2-18:1, 4-18:1):PC (1-16:0, 2-16:1) acyltransferase, mitochondrial membrane
   monolysocardiolipin (1-16:1, 2-18:1, 4-18:1) + phosphatidylcholine (1-16:0, 2-16:1) <-> cardiolipin (1-16:1, 2-18:1, 3-16:1, 4-18:1) + 1-acylglycerophosphocholine (16:0)  (cytoplasm)
   Genes: TAZ1

130. MLCL (2-18:1, 3-16:1, 4-18:1):PC (1-16:0, 2-16:1) acyltransferase, mitochondrial membrane
   monolysocardiolipin (2-18:1, 3-16:1, 4-18:1) + phosphatidylcholine (1-16:0, 2-16:1) <-> cardiolipin (1-16:1, 2-18:1, 3-16:1, 4-18:1) + 1-acylglycerophosphocholine (16:0)  (cytoplasm)
   Genes: TAZ1

131. MLCL (2-18:1, 3-16:1, 4-18:1):PC (1-16:1, 2-16:1) acyltransferase, mitochondrial membrane
   monolysocardiolipin (2-18:1, 3-16:1, 4-18:1) + phosphatidylcholine (1-16:1, 2-16:1) <-> cardiolipin (1-16:1, 2-18:1, 3-16:1, 4-18:1) + 1-acylglycerophosphocholine (16:1)  (cytoplasm)
   Genes: TAZ1

132. MLCL (2-18:1, 3-16:1, 4-18:1):PC (1-18:0, 2-16:1) acyltransferase, mitochondrial membrane
   monolysocardiolipin (2-18:1, 3-16:1, 4-18:1) + phosphatidylcholine (1-18:0, 2-16:1) <-> cardiolipin (1-16:1, 2-18:1, 3-16:1, 4-18:1) + 1-acylglycerophosphocholine (18:0)  (cytoplasm)
   Genes: TAZ1

133. MLCL (2-18:1, 3-16:1, 4-18:1):PC (1-18:1, 2-16:1) acyltransferase, mitochondrial membrane
   monolysocardiolipin (2-18:1, 3-16:1, 4-18:1) + phosphatidylcholine (1-18:1, 2-16:1) <-> cardiolipin (1-16:1, 2-18:1, 3-16:1, 4-18:1) + 1-acylglycerophosphocholine (18:1)  (cytoplasm)
   Genes: TAZ1

134. MLCL (1-16:1, 2-18:1, 4-18:1):PC (1-16:1, 2-16:1) acyltransferase, mitochondrial membrane
   monolysocardiolipin (1-16:1, 2-18:1, 4-18:1) + phosphatidylcholine (1-16:1, 2-16:1) <-> cardiolipin (1-16:1, 2-18:1, 3-16:1, 4-18:1) + 1-acylglycerophosphocholine (16:1)  (cytoplasm)
   Genes: TAZ1

135. MLCL (1-16:1, 2-18:1, 4-18:1):PC (1-18:0, 2-16:1) acyltransferase, mitochondrial membrane
   monolysocardiolipin (1-16:1, 2-18:1, 4-18:1) + phosphatidylcholine (1-18:0, 2-16:1) <-> cardiolipin (1-16:1, 2-18:1, 3-16:1, 4-18:1) + 1-acylglycerophosphocholine (18:0)  (cytoplasm)
   Genes: TAZ1

136. MLCL (1-16:1, 2-18:1, 4-18:1):PC (1-18:1, 2-16:1) acyltransferase, mitochondrial membrane
   monolysocardiolipin (1-16:1, 2-18:1, 4-18:1) + phosphatidylcholine (1-18:1, 2-16:1) <-> cardiolipin (1-16:1, 2-18:1, 3-16:1, 4-18:1) + 1-acylglycerophosphocholine (18:1)  (cytoplasm)
   Genes: TAZ1

137. MLCL (2-18:1, 3-18:0, 4-16:1):PC (1-18:1, 2-18:1) acyltransferase, mitochondrial membrane
   monolysocardiolipin (2-18:1, 3-18:0, 4-16:1) + phosphatidylcholine (1-18:1, 2-18:1) <-> 1-acylglycerophosphocholine (18:1) + cardiolipin (1-18:1, 2-18:1, 3-18:0, 4-16:1)  (cytoplasm)
   Genes: TAZ1

138. MLCL (2-18:1, 3-18:1, 4-16:1):PC (1-18:1, 2-18:1) acyltransferase, mitochondrial membrane
   monolysocardiolipin (2-18:1, 3-18:1, 4-16:1) + phosphatidylcholine (1-18:1, 2-18:1) <-> 1-acylglycerophosphocholine (18:1) + cardiolipin (1-18:1, 2-18:1, 3-18:1, 4-16:1)  (cytoplasm)
   Genes: TAZ1

139. MLCL (2-18:1, 3-16:0, 4-18:1):PC (1-18:1, 2-16:1) acyltransferase, mitochondrial membrane
   monolysocardiolipin (2-18:1, 3-16:0, 4-18:1) + phosphatidylcholine (1-18:1, 2-16:1) <-> cardiolipin (1-16:1, 2-18:1, 3-16:0, 4-18:1) + 1-acylglycerophosphocholine (18:1)  (cytoplasm)
   Genes: TAZ1

140. MLCL (2-18:1, 3-16:0, 4-18:1):PC (1-16:0, 2-16:1) acyltransferase, mitochondrial membrane
   monolysocardiolipin (2-18:1, 3-16:0, 4-18:1) + phosphatidylcholine (1-16:0, 2-16:1) <-> cardiolipin (1-16:1, 2-18:1, 3-16:0, 4-18:1) + 1-acylglycerophosphocholine (16:0)  (cytoplasm)
   Genes: TAZ1

141. MLCL (2-18:1, 3-16:0, 4-18:1):PC (1-18:0, 2-16:1) acyltransferase, mitochondrial membrane
   monolysocardiolipin (2-18:1, 3-16:0, 4-18:1) + phosphatidylcholine (1-18:0, 2-16:1) <-> cardiolipin (1-16:1, 2-18:1, 3-16:0, 4-18:1) + 1-acylglycerophosphocholine (18:0)  (cytoplasm)
   Genes: TAZ1

142. MLCL (2-18:1, 3-18:0, 4-16:1):PC (1-18:0, 2-18:1) acyltransferase, mitochondrial membrane
   monolysocardiolipin (2-18:1, 3-18:0, 4-16:1) + phosphatidylcholine (1-18:0, 2-18:1) <-> 1-acylglycerophosphocholine (18:0) + cardiolipin (1-18:1, 2-18:1, 3-18:0, 4-16:1)  (cytoplasm)
   Genes: TAZ1

143. MLCL (2-18:1, 3-18:1, 4-16:1):PC (1-18:0, 2-18:1) acyltransferase, mitochondrial membrane
   monolysocardiolipin (2-18:1, 3-18:1, 4-16:1) + phosphatidylcholine (1-18:0, 2-18:1) <-> 1-acylglycerophosphocholine (18:0) + cardiolipin (1-18:1, 2-18:1, 3-18:1, 4-16:1)  (cytoplasm)
   Genes: TAZ1

144. MLCL (2-18:1, 3-16:0, 4-18:1):PC (1-18:0, 2-18:1) acyltransferase, mitochondrial membrane
   monolysocardiolipin (2-18:1, 3-16:0, 4-18:1) + phosphatidylcholine (1-18:0, 2-18:1) <-> 1-acylglycerophosphocholine (18:0) + cardiolipin (1-18:1, 2-18:1, 3-16:0, 4-18:1)  (cytoplasm)
   Genes: TAZ1

145. MLCL (2-18:1, 3-16:1, 4-18:1):PC (1-18:0, 2-18:1) acyltransferase, mitochondrial membrane
   monolysocardiolipin (2-18:1, 3-16:1, 4-18:1) + phosphatidylcholine (1-18:0, 2-18:1) <-> 1-acylglycerophosphocholine (18:0) + cardiolipin (1-18:1, 2-18:1, 3-16:1, 4-18:1)  (cytoplasm)
   Genes: TAZ1

146. MLCL (1-16:0, 2-16:1, 4-16:1):PC (1-18:0, 2-16:1) acyltransferase, mitochondrial membrane
   monolysocardiolipin (1-16:0, 2-16:1, 4-16:1) + phosphatidylcholine (1-18:0, 2-16:1) <-> cardiolipin (1-16:0, 2-16:1, 3-16:1, 4-16:1) + 1-acylglycerophosphocholine (18:0)  (cytoplasm)
   Genes: TAZ1

147. CL (1-16:0, 2-16:1, 3-16:1, 4-16:1) phospholipase (1-position), mitochondrial membrane
   H2O + cardiolipin (1-16:0, 2-16:1, 3-16:1, 4-16:1) -> H+ + palmitate + monolysocardiolipin (2-16:1, 3-16:1, 4-16:1)  (cytoplasm)
   Genes: CLD1

148. MLCL (1-16:0, 2-16:1, 4-16:1):PC (1-16:0, 2-16:1) acyltransferase, mitochondrial membrane
   monolysocardiolipin (1-16:0, 2-16:1, 4-16:1) + phosphatidylcholine (1-16:0, 2-16:1) <-> cardiolipin (1-16:0, 2-16:1, 3-16:1, 4-16:1) + 1-acylglycerophosphocholine (16:0)  (cytoplasm)
   Genes: TAZ1

149. MLCL (1-16:0, 2-16:1, 4-16:1):PC (1-16:1, 2-16:1) acyltransferase, mitochondrial membrane
   monolysocardiolipin (1-16:0, 2-16:1, 4-16:1) + phosphatidylcholine (1-16:1, 2-16:1) <-> cardiolipin (1-16:0, 2-16:1, 3-16:1, 4-16:1) + 1-acylglycerophosphocholine (16:1)  (cytoplasm)
   Genes: TAZ1

150. MLCL (1-16:0, 2-16:1, 4-16:1):PC (1-18:1, 2-16:1) acyltransferase, mitochondrial membrane
   monolysocardiolipin (1-16:0, 2-16:1, 4-16:1) + phosphatidylcholine (1-18:1, 2-16:1) <-> cardiolipin (1-16:0, 2-16:1, 3-16:1, 4-16:1) + 1-acylglycerophosphocholine (18:1)  (cytoplasm)
   Genes: TAZ1

151. MLCL (2-18:1, 3-16:0, 4-18:1):PC (1-18:1, 2-18:1) acyltransferase, mitochondrial membrane
   monolysocardiolipin (2-18:1, 3-16:0, 4-18:1) + phosphatidylcholine (1-18:1, 2-18:1) <-> 1-acylglycerophosphocholine (18:1) + cardiolipin (1-18:1, 2-18:1, 3-16:0, 4-18:1)  (cytoplasm)
   Genes: TAZ1

152. MLCL (2-18:1, 3-16:1, 4-18:1):PC (1-18:1, 2-18:1) acyltransferase, mitochondrial membrane
   monolysocardiolipin (2-18:1, 3-16:1, 4-18:1) + phosphatidylcholine (1-18:1, 2-18:1) <-> 1-acylglycerophosphocholine (18:1) + cardiolipin (1-18:1, 2-18:1, 3-16:1, 4-18:1)  (cytoplasm)
   Genes: TAZ1

153. MLCL (1-16:0, 2-16:1, 4-16:1):PC (1-18:1, 2-18:1) acyltransferase, mitochondrial membrane
   monolysocardiolipin (1-16:0, 2-16:1, 4-16:1) + phosphatidylcholine (1-18:1, 2-18:1) <-> cardiolipin (1-16:0, 2-16:1, 3-18:1, 4-16:1) + 1-acylglycerophosphocholine (18:1)  (cytoplasm)
   Genes: TAZ1

154. CL (1-16:0, 2-16:1, 3-18:1, 4-16:1) phospholipase (1-position), mitochondrial membrane
   H2O + cardiolipin (1-16:0, 2-16:1, 3-18:1, 4-16:1) -> H+ + palmitate + monolysocardiolipin (2-16:1, 3-18:1, 4-16:1)  (cytoplasm)
   Genes: CLD1

155. MLCL (1-16:0, 2-16:1, 4-16:1):PC (1-16:0, 2-18:1) acyltransferase, mitochondrial membrane
   monolysocardiolipin (1-16:0, 2-16:1, 4-16:1) + phosphatidylcholine (1-16:0, 2-18:1) <-> cardiolipin (1-16:0, 2-16:1, 3-18:1, 4-16:1) + 1-acylglycerophosphocholine (16:0)  (cytoplasm)
   Genes: TAZ1

156. MLCL (1-16:0, 2-16:1, 4-16:1):PC (1-16:1, 2-18:1) acyltransferase, mitochondrial membrane
   monolysocardiolipin (1-16:0, 2-16:1, 4-16:1) + phosphatidylcholine (1-16:1, 2-18:1) <-> cardiolipin (1-16:0, 2-16:1, 3-18:1, 4-16:1) + 1-acylglycerophosphocholine (16:1)  (cytoplasm)
   Genes: TAZ1

157. MLCL (1-16:0, 2-16:1, 4-16:1):PC (1-18:0, 2-18:1) acyltransferase, mitochondrial membrane
   monolysocardiolipin (1-16:0, 2-16:1, 4-16:1) + phosphatidylcholine (1-18:0, 2-18:1) <-> cardiolipin (1-16:0, 2-16:1, 3-18:1, 4-16:1) + 1-acylglycerophosphocholine (18:0)  (cytoplasm)
   Genes: TAZ1

158. MLCL (1-16:0, 2-16:1, 4-18:1):PC (1-18:0, 2-16:1) acyltransferase, mitochondrial membrane
   monolysocardiolipin (1-16:0, 2-16:1, 4-18:1) + phosphatidylcholine (1-18:0, 2-16:1) <-> cardiolipin (1-16:0, 2-16:1, 3-16:1, 4-18:1) + 1-acylglycerophosphocholine (18:0)  (cytoplasm)
   Genes: TAZ1

159. CL (1-16:0, 2-16:1, 3-16:1, 4-18:1) phospholipase (1-position), mitochondrial membrane
   H2O + cardiolipin (1-16:0, 2-16:1, 3-16:1, 4-18:1) -> H+ + palmitate + monolysocardiolipin (2-16:1, 3-16:1, 4-18:1)  (cytoplasm)
   Genes: CLD1

160. MLCL (1-16:0, 2-16:1, 4-18:1):PC (1-16:0, 2-16:1) acyltransferase, mitochondrial membrane
   monolysocardiolipin (1-16:0, 2-16:1, 4-18:1) + phosphatidylcholine (1-16:0, 2-16:1) <-> cardiolipin (1-16:0, 2-16:1, 3-16:1, 4-18:1) + 1-acylglycerophosphocholine (16:0)  (cytoplasm)
   Genes: TAZ1

161. MLCL (1-16:0, 2-16:1, 4-18:1):PC (1-16:1, 2-16:1) acyltransferase, mitochondrial membrane
   monolysocardiolipin (1-16:0, 2-16:1, 4-18:1) + phosphatidylcholine (1-16:1, 2-16:1) <-> cardiolipin (1-16:0, 2-16:1, 3-16:1, 4-18:1) + 1-acylglycerophosphocholine (16:1)  (cytoplasm)
   Genes: TAZ1

162. MLCL (1-16:0, 2-16:1, 4-18:1):PC (1-18:1, 2-16:1) acyltransferase, mitochondrial membrane
   monolysocardiolipin (1-16:0, 2-16:1, 4-18:1) + phosphatidylcholine (1-18:1, 2-16:1) <-> cardiolipin (1-16:0, 2-16:1, 3-16:1, 4-18:1) + 1-acylglycerophosphocholine (18:1)  (cytoplasm)
   Genes: TAZ1

163. MLCL (1-16:0, 2-16:1, 4-18:1):PC (1-18:1, 2-18:1) acyltransferase, mitochondrial membrane
   monolysocardiolipin (1-16:0, 2-16:1, 4-18:1) + phosphatidylcholine (1-18:1, 2-18:1) <-> 1-acylglycerophosphocholine (18:1) + cardiolipin (1-16:0, 2-16:1, 3-18:1, 4-18:1)  (cytoplasm)
   Genes: TAZ1

164. MLCL (1-16:1, 2-16:1, 4-18:1):PC (1-18:1, 2-18:1) acyltransferase, mitochondrial membrane
   monolysocardiolipin (1-16:1, 2-16:1, 4-18:1) + phosphatidylcholine (1-18:1, 2-18:1) <-> 1-acylglycerophosphocholine (18:1) + cardiolipin (1-16:1, 2-16:1, 3-18:1, 4-18:1)  (cytoplasm)
   Genes: TAZ1

165. MLCL (1-18:0, 2-16:1, 4-16:1):PC (1-18:1, 2-16:1) acyltransferase, mitochondrial membrane
   monolysocardiolipin (1-18:0, 2-16:1, 4-16:1) + phosphatidylcholine (1-18:1, 2-16:1) <-> cardiolipin (1-18:0, 2-16:1, 3-16:1, 4-16:1) + 1-acylglycerophosphocholine (18:1)  (cytoplasm)
   Genes: TAZ1

166. CL (1-18:0, 2-16:1, 3-16:1, 4-16:1) phospholipase (1-position), mitochondrial membrane
   H2O + cardiolipin (1-18:0, 2-16:1, 3-16:1, 4-16:1) -> H+ + monolysocardiolipin (2-16:1, 3-16:1, 4-16:1) + stearate  (cytoplasm)
   Genes: CLD1

167. MLCL (1-18:0, 2-16:1, 4-16:1):PC (1-16:0, 2-16:1) acyltransferase, mitochondrial membrane
   monolysocardiolipin (1-18:0, 2-16:1, 4-16:1) + phosphatidylcholine (1-16:0, 2-16:1) <-> cardiolipin (1-18:0, 2-16:1, 3-16:1, 4-16:1) + 1-acylglycerophosphocholine (16:0)  (cytoplasm)
   Genes: TAZ1

168. MLCL (1-18:0, 2-16:1, 4-16:1):PC (1-16:1, 2-16:1) acyltransferase, mitochondrial membrane
   monolysocardiolipin (1-18:0, 2-16:1, 4-16:1) + phosphatidylcholine (1-16:1, 2-16:1) <-> cardiolipin (1-18:0, 2-16:1, 3-16:1, 4-16:1) + 1-acylglycerophosphocholine (16:1)  (cytoplasm)
   Genes: TAZ1

169. MLCL (1-18:0, 2-16:1, 4-16:1):PC (1-18:0, 2-16:1) acyltransferase, mitochondrial membrane
   monolysocardiolipin (1-18:0, 2-16:1, 4-16:1) + phosphatidylcholine (1-18:0, 2-16:1) <-> cardiolipin (1-18:0, 2-16:1, 3-16:1, 4-16:1) + 1-acylglycerophosphocholine (18:0)  (cytoplasm)
   Genes: TAZ1

170. MLCL (1-16:0, 2-16:1, 4-18:1):PC (1-18:0, 2-18:1) acyltransferase, mitochondrial membrane
   monolysocardiolipin (1-16:0, 2-16:1, 4-18:1) + phosphatidylcholine (1-18:0, 2-18:1) <-> 1-acylglycerophosphocholine (18:0) + cardiolipin (1-16:0, 2-16:1, 3-18:1, 4-18:1)  (cytoplasm)
   Genes: TAZ1

171. MLCL (1-16:1, 2-16:1, 4-18:1):PC (1-18:0, 2-18:1) acyltransferase, mitochondrial membrane
   monolysocardiolipin (1-16:1, 2-16:1, 4-18:1) + phosphatidylcholine (1-18:0, 2-18:1) <-> 1-acylglycerophosphocholine (18:0) + cardiolipin (1-16:1, 2-16:1, 3-18:1, 4-18:1)  (cytoplasm)
   Genes: TAZ1

172. MLCL (1-18:0, 2-16:1, 4-16:1):PC (1-18:0, 2-18:1) acyltransferase, mitochondrial membrane
   monolysocardiolipin (1-18:0, 2-16:1, 4-16:1) + phosphatidylcholine (1-18:0, 2-18:1) <-> cardiolipin (1-18:0, 2-16:1, 3-18:1, 4-16:1) + 1-acylglycerophosphocholine (18:0)  (cytoplasm)
   Genes: TAZ1

173. CL (1-18:0, 2-16:1, 3-18:1, 4-16:1) phospholipase (1-position), mitochondrial membrane
   H2O + cardiolipin (1-18:0, 2-16:1, 3-18:1, 4-16:1) -> H+ + monolysocardiolipin (2-16:1, 3-18:1, 4-16:1) + stearate  (cytoplasm)
   Genes: CLD1

174. MLCL (1-18:0, 2-16:1, 4-16:1):PC (1-16:0, 2-18:1) acyltransferase, mitochondrial membrane
   monolysocardiolipin (1-18:0, 2-16:1, 4-16:1) + phosphatidylcholine (1-16:0, 2-18:1) <-> cardiolipin (1-18:0, 2-16:1, 3-18:1, 4-16:1) + 1-acylglycerophosphocholine (16:0)  (cytoplasm)
   Genes: TAZ1

175. MLCL (1-18:0, 2-16:1, 4-16:1):PC (1-16:1, 2-18:1) acyltransferase, mitochondrial membrane
   monolysocardiolipin (1-18:0, 2-16:1, 4-16:1) + phosphatidylcholine (1-16:1, 2-18:1) <-> cardiolipin (1-18:0, 2-16:1, 3-18:1, 4-16:1) + 1-acylglycerophosphocholine (16:1)  (cytoplasm)
   Genes: TAZ1

176. MLCL (1-18:0, 2-16:1, 4-16:1):PC (1-18:1, 2-18:1) acyltransferase, mitochondrial membrane
   monolysocardiolipin (1-18:0, 2-16:1, 4-16:1) + phosphatidylcholine (1-18:1, 2-18:1) <-> cardiolipin (1-18:0, 2-16:1, 3-18:1, 4-16:1) + 1-acylglycerophosphocholine (18:1)  (cytoplasm)
   Genes: TAZ1

177. MLCL (1-18:0, 2-16:1, 4-18:1):PC (1-18:1, 2-16:1) acyltransferase, mitochondrial membrane
   monolysocardiolipin (1-18:0, 2-16:1, 4-18:1) + phosphatidylcholine (1-18:1, 2-16:1) <-> cardiolipin (1-18:0, 2-16:1, 3-16:1, 4-18:1) + 1-acylglycerophosphocholine (18:1)  (cytoplasm)
   Genes: TAZ1

178. CL (1-18:0, 2-16:1, 3-16:1, 4-18:1) phospholipase (1-position), mitochondrial membrane
   H2O + cardiolipin (1-18:0, 2-16:1, 3-16:1, 4-18:1) -> H+ + monolysocardiolipin (2-16:1, 3-16:1, 4-18:1) + stearate  (cytoplasm)
   Genes: CLD1

179. MLCL (1-18:0, 2-16:1, 4-18:1):PC (1-16:0, 2-16:1) acyltransferase, mitochondrial membrane
   monolysocardiolipin (1-18:0, 2-16:1, 4-18:1) + phosphatidylcholine (1-16:0, 2-16:1) <-> cardiolipin (1-18:0, 2-16:1, 3-16:1, 4-18:1) + 1-acylglycerophosphocholine (16:0)  (cytoplasm)
   Genes: TAZ1

180. MLCL (1-18:0, 2-16:1, 4-18:1):PC (1-16:1, 2-16:1) acyltransferase, mitochondrial membrane
   monolysocardiolipin (1-18:0, 2-16:1, 4-18:1) + phosphatidylcholine (1-16:1, 2-16:1) <-> cardiolipin (1-18:0, 2-16:1, 3-16:1, 4-18:1) + 1-acylglycerophosphocholine (16:1)  (cytoplasm)
   Genes: TAZ1

181. MLCL (1-18:0, 2-16:1, 4-18:1):PC (1-18:0, 2-16:1) acyltransferase, mitochondrial membrane
   monolysocardiolipin (1-18:0, 2-16:1, 4-18:1) + phosphatidylcholine (1-18:0, 2-16:1) <-> cardiolipin (1-18:0, 2-16:1, 3-16:1, 4-18:1) + 1-acylglycerophosphocholine (18:0)  (cytoplasm)
   Genes: TAZ1

182. MLCL (1-18:0, 2-16:1, 4-18:1):PC (1-18:0, 2-18:1) acyltransferase, mitochondrial membrane
   monolysocardiolipin (1-18:0, 2-16:1, 4-18:1) + phosphatidylcholine (1-18:0, 2-18:1) <-> 1-acylglycerophosphocholine (18:0) + cardiolipin (1-18:0, 2-16:1, 3-18:1, 4-18:1)  (cytoplasm)
   Genes: TAZ1

183. MLCL (1-18:1, 2-16:1, 4-18:1):PC (1-18:0, 2-18:1) acyltransferase, mitochondrial membrane
   monolysocardiolipin (1-18:1, 2-16:1, 4-18:1) + phosphatidylcholine (1-18:0, 2-18:1) <-> 1-acylglycerophosphocholine (18:0) + cardiolipin (1-18:1, 2-16:1, 3-18:1, 4-18:1)  (cytoplasm)
   Genes: TAZ1

184. MLCL (1-16:0, 2-18:1, 4-16:1):PC (1-18:0, 2-16:1) acyltransferase, mitochondrial membrane
   monolysocardiolipin (1-16:0, 2-18:1, 4-16:1) + phosphatidylcholine (1-18:0, 2-16:1) <-> cardiolipin (1-16:0, 2-18:1, 3-16:1, 4-16:1) + 1-acylglycerophosphocholine (18:0)  (cytoplasm)
   Genes: TAZ1

185. CL (1-16:0, 2-18:1, 3-16:1, 4-16:1) phospholipase (1-position), mitochondrial membrane
   H2O + cardiolipin (1-16:0, 2-18:1, 3-16:1, 4-16:1) -> H+ + palmitate + monolysocardiolipin (2-18:1, 3-16:1, 4-16:1)  (cytoplasm)
   Genes: CLD1

186. MLCL (2-18:1, 3-16:1, 4-16:1):PC (1-16:0, 2-18:1) acyltransferase, mitochondrial membrane
   monolysocardiolipin (2-18:1, 3-16:1, 4-16:1) + phosphatidylcholine (1-16:0, 2-18:1) <-> 1-acylglycerophosphocholine (16:0) + cardiolipin (1-18:1, 2-18:1, 3-16:1, 4-16:1)  (cytoplasm)
   Genes: TAZ1

187. MLCL (2-18:1, 3-16:0, 4-16:1):PC (1-16:0, 2-18:1) acyltransferase, mitochondrial membrane
   monolysocardiolipin (2-18:1, 3-16:0, 4-16:1) + phosphatidylcholine (1-16:0, 2-18:1) <-> 1-acylglycerophosphocholine (16:0) + cardiolipin (1-18:1, 2-18:1, 3-16:0, 4-16:1)  (cytoplasm)
   Genes: TAZ1

188. MLCL (2-18:1, 3-18:0, 4-16:1):PC (1-16:0, 2-18:1) acyltransferase, mitochondrial membrane
   monolysocardiolipin (2-18:1, 3-18:0, 4-16:1) + phosphatidylcholine (1-16:0, 2-18:1) <-> 1-acylglycerophosphocholine (16:0) + cardiolipin (1-18:1, 2-18:1, 3-18:0, 4-16:1)  (cytoplasm)
   Genes: TAZ1

189. MLCL (2-18:1, 3-18:1, 4-16:1):PC (1-16:0, 2-18:1) acyltransferase, mitochondrial membrane
   monolysocardiolipin (2-18:1, 3-18:1, 4-16:1) + phosphatidylcholine (1-16:0, 2-18:1) <-> 1-acylglycerophosphocholine (16:0) + cardiolipin (1-18:1, 2-18:1, 3-18:1, 4-16:1)  (cytoplasm)
   Genes: TAZ1

190. MLCL (2-18:1, 3-16:0, 4-18:1):PC (1-16:0, 2-18:1) acyltransferase, mitochondrial membrane
   monolysocardiolipin (2-18:1, 3-16:0, 4-18:1) + phosphatidylcholine (1-16:0, 2-18:1) <-> 1-acylglycerophosphocholine (16:0) + cardiolipin (1-18:1, 2-18:1, 3-16:0, 4-18:1)  (cytoplasm)
   Genes: TAZ1

191. MLCL (2-18:1, 3-16:1, 4-18:1):PC (1-16:0, 2-18:1) acyltransferase, mitochondrial membrane
   monolysocardiolipin (2-18:1, 3-16:1, 4-18:1) + phosphatidylcholine (1-16:0, 2-18:1) <-> 1-acylglycerophosphocholine (16:0) + cardiolipin (1-18:1, 2-18:1, 3-16:1, 4-18:1)  (cytoplasm)
   Genes: TAZ1

192. MLCL (1-16:0, 2-16:1, 4-18:1):PC (1-16:0, 2-18:1) acyltransferase, mitochondrial membrane
   monolysocardiolipin (1-16:0, 2-16:1, 4-18:1) + phosphatidylcholine (1-16:0, 2-18:1) <-> 1-acylglycerophosphocholine (16:0) + cardiolipin (1-16:0, 2-16:1, 3-18:1, 4-18:1)  (cytoplasm)
   Genes: TAZ1

193. MLCL (1-16:1, 2-16:1, 4-18:1):PC (1-16:0, 2-18:1) acyltransferase, mitochondrial membrane
   monolysocardiolipin (1-16:1, 2-16:1, 4-18:1) + phosphatidylcholine (1-16:0, 2-18:1) <-> 1-acylglycerophosphocholine (16:0) + cardiolipin (1-16:1, 2-16:1, 3-18:1, 4-18:1)  (cytoplasm)
   Genes: TAZ1

194. MLCL (1-18:0, 2-16:1, 4-18:1):PC (1-16:0, 2-18:1) acyltransferase, mitochondrial membrane
   monolysocardiolipin (1-18:0, 2-16:1, 4-18:1) + phosphatidylcholine (1-16:0, 2-18:1) <-> 1-acylglycerophosphocholine (16:0) + cardiolipin (1-18:0, 2-16:1, 3-18:1, 4-18:1)  (cytoplasm)
   Genes: TAZ1

195. MLCL (1-18:1, 2-16:1, 4-18:1):PC (1-16:0, 2-18:1) acyltransferase, mitochondrial membrane
   monolysocardiolipin (1-18:1, 2-16:1, 4-18:1) + phosphatidylcholine (1-16:0, 2-18:1) <-> 1-acylglycerophosphocholine (16:0) + cardiolipin (1-18:1, 2-16:1, 3-18:1, 4-18:1)  (cytoplasm)
   Genes: TAZ1

196. MLCL (1-16:0, 2-18:1, 4-16:1):PC (1-16:0, 2-16:1) acyltransferase, mitochondrial membrane
   monolysocardiolipin (1-16:0, 2-18:1, 4-16:1) + phosphatidylcholine (1-16:0, 2-16:1) <-> cardiolipin (1-16:0, 2-18:1, 3-16:1, 4-16:1) + 1-acylglycerophosphocholine (16:0)  (cytoplasm)
   Genes: TAZ1

197. MLCL (1-16:0, 2-18:1, 4-16:1):PC (1-16:1, 2-16:1) acyltransferase, mitochondrial membrane
   monolysocardiolipin (1-16:0, 2-18:1, 4-16:1) + phosphatidylcholine (1-16:1, 2-16:1) <-> cardiolipin (1-16:0, 2-18:1, 3-16:1, 4-16:1) + 1-acylglycerophosphocholine (16:1)  (cytoplasm)
   Genes: TAZ1

198. MLCL (1-16:0, 2-18:1, 4-16:1):PC (1-18:1, 2-16:1) acyltransferase, mitochondrial membrane
   monolysocardiolipin (1-16:0, 2-18:1, 4-16:1) + phosphatidylcholine (1-18:1, 2-16:1) <-> cardiolipin (1-16:0, 2-18:1, 3-16:1, 4-16:1) + 1-acylglycerophosphocholine (18:1)  (cytoplasm)
   Genes: TAZ1

199. MLCL (1-18:0, 2-16:1, 4-18:1):PC (1-18:1, 2-18:1) acyltransferase, mitochondrial membrane
   monolysocardiolipin (1-18:0, 2-16:1, 4-18:1) + phosphatidylcholine (1-18:1, 2-18:1) <-> 1-acylglycerophosphocholine (18:1) + cardiolipin (1-18:0, 2-16:1, 3-18:1, 4-18:1)  (cytoplasm)
   Genes: TAZ1

200. MLCL (1-18:1, 2-16:1, 4-18:1):PC (1-18:1, 2-18:1) acyltransferase, mitochondrial membrane
   monolysocardiolipin (1-18:1, 2-16:1, 4-18:1) + phosphatidylcholine (1-18:1, 2-18:1) <-> 1-acylglycerophosphocholine (18:1) + cardiolipin (1-18:1, 2-16:1, 3-18:1, 4-18:1)  (cytoplasm)
   Genes: TAZ1

201. MLCL (1-16:0, 2-18:1, 4-16:1):PC (1-18:1, 2-18:1) acyltransferase, mitochondrial membrane
   monolysocardiolipin (1-16:0, 2-18:1, 4-16:1) + phosphatidylcholine (1-18:1, 2-18:1) <-> cardiolipin (1-16:0, 2-18:1, 3-18:1, 4-16:1) + 1-acylglycerophosphocholine (18:1)  (cytoplasm)
   Genes: TAZ1

202. CL (1-16:0, 2-18:1, 3-18:1, 4-16:1) phospholipase (1-position), mitochondrial membrane
   H2O + cardiolipin (1-16:0, 2-18:1, 3-18:1, 4-16:1) -> H+ + palmitate + monolysocardiolipin (2-18:1, 3-18:1, 4-16:1)  (cytoplasm)
   Genes: CLD1

203. MLCL (1-16:0, 2-18:1, 4-16:1):PC (1-16:0, 2-18:1) acyltransferase, mitochondrial membrane
   monolysocardiolipin (1-16:0, 2-18:1, 4-16:1) + phosphatidylcholine (1-16:0, 2-18:1) <-> cardiolipin (1-16:0, 2-18:1, 3-18:1, 4-16:1) + 1-acylglycerophosphocholine (16:0)  (cytoplasm)
   Genes: TAZ1

204. MLCL (1-16:0, 2-18:1, 4-16:1):PC (1-16:1, 2-18:1) acyltransferase, mitochondrial membrane
   monolysocardiolipin (1-16:0, 2-18:1, 4-16:1) + phosphatidylcholine (1-16:1, 2-18:1) <-> cardiolipin (1-16:0, 2-18:1, 3-18:1, 4-16:1) + 1-acylglycerophosphocholine (16:1)  (cytoplasm)
   Genes: TAZ1

205. MLCL (1-16:0, 2-18:1, 4-16:1):PC (1-18:0, 2-18:1) acyltransferase, mitochondrial membrane
   monolysocardiolipin (1-16:0, 2-18:1, 4-16:1) + phosphatidylcholine (1-18:0, 2-18:1) <-> cardiolipin (1-16:0, 2-18:1, 3-18:1, 4-16:1) + 1-acylglycerophosphocholine (18:0)  (cytoplasm)
   Genes: TAZ1

206. MLCL (1-16:0, 2-18:1, 4-18:1):PC (1-18:0, 2-16:1) acyltransferase, mitochondrial membrane
   monolysocardiolipin (1-16:0, 2-18:1, 4-18:1) + phosphatidylcholine (1-18:0, 2-16:1) <-> cardiolipin (1-16:0, 2-18:1, 3-16:1, 4-18:1) + 1-acylglycerophosphocholine (18:0)  (cytoplasm)
   Genes: TAZ1

207. CL (1-16:0, 2-18:1, 3-16:1, 4-18:1) phospholipase (1-position), mitochondrial membrane
   H2O + cardiolipin (1-16:0, 2-18:1, 3-16:1, 4-18:1) -> H+ + palmitate + monolysocardiolipin (2-18:1, 3-16:1, 4-18:1)  (cytoplasm)
   Genes: CLD1

208. MLCL (2-18:1, 3-16:1, 4-18:1):PC (1-16:1, 2-18:1) acyltransferase, mitochondrial membrane
   monolysocardiolipin (2-18:1, 3-16:1, 4-18:1) + phosphatidylcholine (1-16:1, 2-18:1) <-> 1-acylglycerophosphocholine (16:1) + cardiolipin (1-18:1, 2-18:1, 3-16:1, 4-18:1)  (cytoplasm)
   Genes: TAZ1

209. MLCL (2-18:1, 3-16:0, 4-18:1):PC (1-16:1, 2-18:1) acyltransferase, mitochondrial membrane
   monolysocardiolipin (2-18:1, 3-16:0, 4-18:1) + phosphatidylcholine (1-16:1, 2-18:1) <-> 1-acylglycerophosphocholine (16:1) + cardiolipin (1-18:1, 2-18:1, 3-16:0, 4-18:1)  (cytoplasm)
   Genes: TAZ1

210. MLCL (1-16:0, 2-16:1, 4-18:1):PC (1-16:1, 2-18:1) acyltransferase, mitochondrial membrane
   monolysocardiolipin (1-16:0, 2-16:1, 4-18:1) + phosphatidylcholine (1-16:1, 2-18:1) <-> 1-acylglycerophosphocholine (16:1) + cardiolipin (1-16:0, 2-16:1, 3-18:1, 4-18:1)  (cytoplasm)
   Genes: TAZ1

211. MLCL (1-16:1, 2-16:1, 4-18:1):PC (1-16:1, 2-18:1) acyltransferase, mitochondrial membrane
   monolysocardiolipin (1-16:1, 2-16:1, 4-18:1) + phosphatidylcholine (1-16:1, 2-18:1) <-> 1-acylglycerophosphocholine (16:1) + cardiolipin (1-16:1, 2-16:1, 3-18:1, 4-18:1)  (cytoplasm)
   Genes: TAZ1

212. MLCL (1-18:0, 2-16:1, 4-18:1):PC (1-16:1, 2-18:1) acyltransferase, mitochondrial membrane
   monolysocardiolipin (1-18:0, 2-16:1, 4-18:1) + phosphatidylcholine (1-16:1, 2-18:1) <-> 1-acylglycerophosphocholine (16:1) + cardiolipin (1-18:0, 2-16:1, 3-18:1, 4-18:1)  (cytoplasm)
   Genes: TAZ1

213. MLCL (1-18:1, 2-16:1, 4-18:1):PC (1-16:1, 2-18:1) acyltransferase, mitochondrial membrane
   monolysocardiolipin (1-18:1, 2-16:1, 4-18:1) + phosphatidylcholine (1-16:1, 2-18:1) <-> 1-acylglycerophosphocholine (16:1) + cardiolipin (1-18:1, 2-16:1, 3-18:1, 4-18:1)  (cytoplasm)
   Genes: TAZ1

214. MLCL (1-16:0, 2-18:1, 4-18:1):PC (1-16:1, 2-16:1) acyltransferase, mitochondrial membrane
   monolysocardiolipin (1-16:0, 2-18:1, 4-18:1) + phosphatidylcholine (1-16:1, 2-16:1) <-> cardiolipin (1-16:0, 2-18:1, 3-16:1, 4-18:1) + 1-acylglycerophosphocholine (16:1)  (cytoplasm)
   Genes: TAZ1

215. MLCL (1-16:0, 2-18:1, 4-18:1):PC (1-16:0, 2-16:1) acyltransferase, mitochondrial membrane
   monolysocardiolipin (1-16:0, 2-18:1, 4-18:1) + phosphatidylcholine (1-16:0, 2-16:1) <-> cardiolipin (1-16:0, 2-18:1, 3-16:1, 4-18:1) + 1-acylglycerophosphocholine (16:0)  (cytoplasm)
   Genes: TAZ1

216. MLCL (1-16:0, 2-18:1, 4-18:1):PC (1-18:1, 2-16:1) acyltransferase, mitochondrial membrane
   monolysocardiolipin (1-16:0, 2-18:1, 4-18:1) + phosphatidylcholine (1-18:1, 2-16:1) <-> cardiolipin (1-16:0, 2-18:1, 3-16:1, 4-18:1) + 1-acylglycerophosphocholine (18:1)  (cytoplasm)
   Genes: TAZ1

217. MLCL (1-16:0, 2-18:1, 4-18:1):PC (1-18:1, 2-18:1) acyltransferase, mitochondrial membrane
   monolysocardiolipin (1-16:0, 2-18:1, 4-18:1) + phosphatidylcholine (1-18:1, 2-18:1) <-> 1-acylglycerophosphocholine (18:1) + cardiolipin (1-16:0, 2-18:1, 3-18:1, 4-18:1)  (cytoplasm)
   Genes: TAZ1

218. MLCL (1-16:1, 2-18:1, 4-18:1):PC (1-18:1, 2-18:1) acyltransferase, mitochondrial membrane
   monolysocardiolipin (1-16:1, 2-18:1, 4-18:1) + phosphatidylcholine (1-18:1, 2-18:1) <-> 1-acylglycerophosphocholine (18:1) + cardiolipin (1-16:1, 2-18:1, 3-18:1, 4-18:1)  (cytoplasm)
   Genes: TAZ1

219. lysoPC acyltransferase (1-18:1, 2-16:1), mitochondrial membrane
   1-acylglycerophosphocholine (18:1) + palmitoleoyl-CoA(4-) -> phosphatidylcholine (1-18:1, 2-16:1) + CoA  (cytoplasm)

220. lysoPC acyltransferase (1-18:1, 2-18:1), mitochondrial membrane
   1-acylglycerophosphocholine (18:1) + oleoyl-CoA -> phosphatidylcholine (1-18:1, 2-18:1) + CoA  (cytoplasm)

221. MLCL (1-16:1, 2-18:1, 4-18:1):PC (1-16:0, 2-18:1) acyltransferase, mitochondrial membrane
   monolysocardiolipin (1-16:1, 2-18:1, 4-18:1) + phosphatidylcholine (1-16:0, 2-18:1) <-> 1-acylglycerophosphocholine (16:0) + cardiolipin (1-16:1, 2-18:1, 3-18:1, 4-18:1)  (cytoplasm)
   Genes: TAZ1

222. MLCL (1-16:0, 2-18:1, 4-18:1):PC (1-16:0, 2-18:1) acyltransferase, mitochondrial membrane
   monolysocardiolipin (1-16:0, 2-18:1, 4-18:1) + phosphatidylcholine (1-16:0, 2-18:1) <-> 1-acylglycerophosphocholine (16:0) + cardiolipin (1-16:0, 2-18:1, 3-18:1, 4-18:1)  (cytoplasm)
   Genes: TAZ1

223. lysoPC acyltransferase (1-16:0, 2-16:1), mitochondrial membrane
   1-acylglycerophosphocholine (16:0) + palmitoleoyl-CoA(4-) -> phosphatidylcholine (1-16:0, 2-16:1) + CoA  (cytoplasm)

224. lysoPC acyltransferase (1-16:0, 2-18:1), mitochondrial membrane
   1-acylglycerophosphocholine (16:0) + oleoyl-CoA -> phosphatidylcholine (1-16:0, 2-18:1) + CoA  (cytoplasm)

225. MLCL (1-16:0, 2-18:1, 4-18:1):PC (1-16:1, 2-18:1) acyltransferase, mitochondrial membrane
   monolysocardiolipin (1-16:0, 2-18:1, 4-18:1) + phosphatidylcholine (1-16:1, 2-18:1) <-> 1-acylglycerophosphocholine (16:1) + cardiolipin (1-16:0, 2-18:1, 3-18:1, 4-18:1)  (cytoplasm)
   Genes: TAZ1

226. MLCL (1-16:1, 2-18:1, 4-18:1):PC (1-16:1, 2-18:1) acyltransferase, mitochondrial membrane
   monolysocardiolipin (1-16:1, 2-18:1, 4-18:1) + phosphatidylcholine (1-16:1, 2-18:1) <-> 1-acylglycerophosphocholine (16:1) + cardiolipin (1-16:1, 2-18:1, 3-18:1, 4-18:1)  (cytoplasm)
   Genes: TAZ1

227. lysoPC acyltransferase (1-16:1, 2-16:1), mitochondrial membrane
   1-acylglycerophosphocholine (16:1) + palmitoleoyl-CoA(4-) -> phosphatidylcholine (1-16:1, 2-16:1) + CoA  (cytoplasm)

228. lysoPC acyltransferase (1-16:1, 2-18:1), mitochondrial membrane
   1-acylglycerophosphocholine (16:1) + oleoyl-CoA -> phosphatidylcholine (1-16:1, 2-18:1) + CoA  (cytoplasm)

229. MLCL (1-16:1, 2-18:1, 4-18:1):PC (1-18:0, 2-18:1) acyltransferase, mitochondrial membrane
   monolysocardiolipin (1-16:1, 2-18:1, 4-18:1) + phosphatidylcholine (1-18:0, 2-18:1) <-> 1-acylglycerophosphocholine (18:0) + cardiolipin (1-16:1, 2-18:1, 3-18:1, 4-18:1)  (cytoplasm)
   Genes: TAZ1

230. MLCL (1-16:0, 2-18:1, 4-18:1):PC (1-18:0, 2-18:1) acyltransferase, mitochondrial membrane
   monolysocardiolipin (1-16:0, 2-18:1, 4-18:1) + phosphatidylcholine (1-18:0, 2-18:1) <-> 1-acylglycerophosphocholine (18:0) + cardiolipin (1-16:0, 2-18:1, 3-18:1, 4-18:1)  (cytoplasm)
   Genes: TAZ1

231. lysoPC acyltransferase (1-18:0, 2-16:1), mitochondrial membrane
   1-acylglycerophosphocholine (18:0) + palmitoleoyl-CoA(4-) -> phosphatidylcholine (1-18:0, 2-16:1) + CoA  (cytoplasm)

232. lysoPC acyltransferase (1-18:0, 2-18:1), mitochondrial membrane
   1-acylglycerophosphocholine (18:0) + oleoyl-CoA -> phosphatidylcholine (1-18:0, 2-18:1) + CoA  (cytoplasm)

233. CL (1-16:0, 2-16:1, 3-16:0, 4-16:1) phospholipase (3-position), mitochondrial membrane
   H2O + cardiolipin (1-16:0, 2-16:1, 3-16:0, 4-16:1) -> H+ + palmitate + monolysocardiolipin (1-16:0, 2-16:1, 4-16:1)  (cytoplasm)
   Genes: CLD1

234. CL synthase (1-16:0, 2-16:1, 3-16:1, 4-16:1), mitochondrial membrane
   CDP-diacylglycerol (1-16:0, 2-16:1) + phosphatidylglycerol (1-16:1, 2-16:1) -> 2 H+ + CMP + cardiolipin (1-16:0, 2-16:1, 3-16:1, 4-16:1)  (cytoplasm)
   Genes: CRD1
   Note: model.S(1588,1241) curated (PR #222)

235. CL synthase (1-16:0, 2-16:1, 3-18:0, 4-16:1), mitochondrial membrane
   CDP-diacylglycerol (1-16:0, 2-16:1) + phosphatidylglycerol (1-18:0, 2-16:1) -> 2 H+ + CMP + cardiolipin (1-16:0, 2-16:1, 3-18:0, 4-16:1)  (cytoplasm)
   Genes: CRD1
   Note: model.S(1588,1242) curated (PR #222)

236. CL (1-16:0, 2-16:1, 3-18:0, 4-16:1) phospholipase (1-position), mitochondrial membrane
   H2O + cardiolipin (1-16:0, 2-16:1, 3-18:0, 4-16:1) -> H+ + palmitate + monolysocardiolipin (2-16:1, 3-18:0, 4-16:1)  (cytoplasm)
   Genes: CLD1

237. CL (1-16:0, 2-16:1, 3-18:0, 4-16:1) phospholipase (3-position), mitochondrial membrane
   H2O + cardiolipin (1-16:0, 2-16:1, 3-18:0, 4-16:1) -> H+ + stearate + monolysocardiolipin (1-16:0, 2-16:1, 4-16:1)  (cytoplasm)
   Genes: CLD1

238. CL synthase (1-16:0, 2-16:1, 3-18:1, 4-16:1), mitochondrial membrane
   CDP-diacylglycerol (1-16:0, 2-16:1) + phosphatidylglycerol (1-18:1, 2-16:1) -> 2 H+ + CMP + cardiolipin (1-16:0, 2-16:1, 3-18:1, 4-16:1)  (cytoplasm)
   Genes: CRD1
   Note: model.S(1588,1243) curated (PR #222)

239. CL synthase (1-16:0, 2-16:1, 3-16:0, 4-18:1), mitochondrial membrane
   CDP-diacylglycerol (1-16:0, 2-16:1) + phosphatidylglycerol (1-16:0, 2-18:1) -> 2 H+ + CMP + cardiolipin (1-16:0, 2-16:1, 3-16:0, 4-18:1)  (cytoplasm)
   Genes: CRD1
   Note: model.S(1588,1244) curated (PR #222)

240. CL (1-16:0, 2-16:1, 3-16:0, 4-18:1) phospholipase (1-position), mitochondrial membrane
   H2O + cardiolipin (1-16:0, 2-16:1, 3-16:0, 4-18:1) -> H+ + palmitate + monolysocardiolipin (2-16:1, 3-16:0, 4-18:1)  (cytoplasm)
   Genes: CLD1

241. CL (1-16:0, 2-16:1, 3-16:0, 4-18:1) phospholipase (3-position), mitochondrial membrane
   H2O + cardiolipin (1-16:0, 2-16:1, 3-16:0, 4-18:1) -> H+ + palmitate + monolysocardiolipin (1-16:0, 2-16:1, 4-18:1)  (cytoplasm)
   Genes: CLD1

242. CL synthase (1-16:0, 2-16:1, 3-16:1, 4-18:1), mitochondrial membrane
   CDP-diacylglycerol (1-16:0, 2-16:1) + phosphatidylglycerol (1-16:1, 2-18:1) -> 2 H+ + CMP + cardiolipin (1-16:0, 2-16:1, 3-16:1, 4-18:1)  (cytoplasm)
   Genes: CRD1
   Note: model.S(1588,1245) curated (PR #222)

243. CDP-diacylglycerol synthase (1-16:1, 2-16:1), mitochondrial membrane
   CTP + H+ + phosphatidate (1-16:1, 2-16:1) <-> diphosphate + CDP-diacylglycerol (1-16:1, 2-16:1)  (cytoplasm)
   Genes: CDS1

244. CL synthase (1-16:1, 2-16:1, 3-16:0, 4-16:1), mitochondrial membrane
   CDP-diacylglycerol (1-16:1, 2-16:1) + phosphatidylglycerol (1-16:0, 2-16:1) -> 2 H+ + CMP + cardiolipin (1-16:1, 2-16:1, 3-16:0, 4-16:1)  (cytoplasm)
   Genes: CRD1
   Note: model.S(1588,1246) curated (PR #222)

245. CL synthase (1-16:1, 2-16:1, 3-16:1, 4-16:1), mitochondrial membrane
   CDP-diacylglycerol (1-16:1, 2-16:1) + phosphatidylglycerol (1-16:1, 2-16:1) -> 2 H+ + CMP + cardiolipin (1-16:1, 2-16:1, 3-16:1, 4-16:1)  (cytoplasm)
   Genes: CRD1
   Note: model.S(1588,1247) curated (PR #222)

246. CL synthase (1-16:1, 2-16:1, 3-18:0, 4-16:1), mitochondrial membrane
   CDP-diacylglycerol (1-16:1, 2-16:1) + phosphatidylglycerol (1-18:0, 2-16:1) -> 2 H+ + CMP + cardiolipin (1-16:1, 2-16:1, 3-18:0, 4-16:1)  (cytoplasm)
   Genes: CRD1
   Note: model.S(1588,1248) curated (PR #222)

247. CL synthase (1-16:1, 2-16:1, 3-18:1, 4-16:1), mitochondrial membrane
   CDP-diacylglycerol (1-16:1, 2-16:1) + phosphatidylglycerol (1-18:1, 2-16:1) -> 2 H+ + CMP + cardiolipin (1-16:1, 2-16:1, 3-18:1, 4-16:1)  (cytoplasm)
   Genes: CRD1
   Note: model.S(1588,1249) curated (PR #222)

248. CL synthase (1-16:1, 2-16:1, 3-16:0, 4-18:1), mitochondrial membrane
   CDP-diacylglycerol (1-16:1, 2-16:1) + phosphatidylglycerol (1-16:0, 2-18:1) -> 2 H+ + CMP + cardiolipin (1-16:1, 2-16:1, 3-16:0, 4-18:1)  (cytoplasm)
   Genes: CRD1
   Note: model.S(1588,1250) curated (PR #222)

249. CL synthase (1-16:1, 2-16:1, 3-16:1, 4-18:1), mitochondrial membrane
   CDP-diacylglycerol (1-16:1, 2-16:1) + phosphatidylglycerol (1-16:1, 2-18:1) -> 2 H+ + CMP + cardiolipin (1-16:1, 2-16:1, 3-16:1, 4-18:1)  (cytoplasm)
   Genes: CRD1
   Note: model.S(1588,1251) curated (PR #222)

Subsystem: Glycerophospholipid metabolism